One subsystem of AGORA2 Staphylococcus aureus M1037, a genome-scale metabolic model of Staphylococcus aureus M1037, version 2.01: 177 reactions and 112 genes.

- ATP + H2O -> ADP + H+ + phosphate in the cytosol. Demand for ATP, Cytosolic, no gene assigned.
- -> DNA replication in the cytosol. DNA replication, encoded by U5A_RS17265 and U5A_RS10895 and U5A_RS17285 and U5A_RS17280 and U5A_RS10795 and (U5A_RS07895 or U5A_RS14245 or U5A_RS05605) and U5A_RS13395 and U5A_RS11340 and U5A_RS11220 and unknown gene and U5A_RS06020 and U5A_RS10225 and U5A_RS09700 and U5A_RS11835 and U5A_RS10900 and U5A_RS17260 and U5A_RS06075 and unknown gene and U5A_RS09615 and U5A_RS09510 and U5A_RS11925 and U5A_RS10220 and U5A_RS13400.
- -> Protein biosynthesis in the cytosol. Protein biosynthesis, encoded by U5A_RS11830 and U5A_RS11810 and U5A_RS06445 and U5A_RS06355 and U5A_RS13375 and U5A_RS17330 and U5A_RS10705 and U5A_RS11640 and U5A_RS14935 and U5A_RS09635 and U5A_RS14925 and (U5A_RS10130 or U5A_RS17780 or U5A_RS11165) and U5A_RS09650 and U5A_RS14895 and U5A_RS17300 and unknown gene and U5A_RS09130 and U5A_RS05600 and U5A_RS11740 and U5A_RS06200 and U5A_RS09135 and U5A_RS09730 and U5A_RS09415 and U5A_RS13380 and U5A_RS14980 and U5A_RS14945 and U5A_RS14820 and U5A_RS08440 and U5A_RS11815 and U5A_RS09080 and U5A_RS12200 and U5A_RS17255 and U5A_RS09815 and U5A_RS11560 and unknown gene and U5A_RS12005 and U5A_RS14965 and (U5A_RS06240 or U5A_RS0102975) and U5A_RS06415 and U5A_RS14860 and U5A_RS14905 and U5A_RS06405 and U5A_RS11285 and U5A_RS13370 and U5A_RS06105 and U5A_RS11630 and unknown gene and U5A_RS14855 and U5A_RS14845 and U5A_RS14975 and U5A_RS05610 and (U5A_RS10135 or U5A_RS14915) and U5A_RS14950 and U5A_RS12055 and U5A_RS06745 and U5A_RS14955 and U5A_RS06440 and U5A_RS09565 and U5A_RS14970 and U5A_RS11555 and U5A_RS14940 and U5A_RS14910 and U5A_RS14890 and U5A_RS06410 and U5A_RS11335 and U5A_RS14865 and U5A_RS14815 and U5A_RS14885 and U5A_RS14920 and U5A_RS14900 and U5A_RS14360 and U5A_RS11500 and U5A_RS09525 and U5A_RS06365 and U5A_RS14930 and U5A_RS14960 and U5A_RS14985.
- -> RNA transcription in the cytosol. RNA transcription, encoded by unknown gene and U5A_RS17250 and U5A_RS10720 and U5A_RS14850 and U5A_RS17360 and U5A_RS09645 and unknown gene and U5A_RS11215 and U5A_RS09610 and U5A_RS06425 and U5A_RS09780 and U5A_RS06430 and U5A_RS17355.
Boundary reactions, cytosol, leaves the system: 4-Hydroxy-benzyl alcohol; 5-deoxyribose; 5-Methylthio-D-ribose; S-Adenosyl-4-methylthio-2-oxobutanoate; Hydroquinone; Sodium; Biotin; 5-Deoxyadenosine; teichuronic acid (GlcA + GalNac, 45 repeating unit).
Boundary reactions, cytosol, both ways: 4,5-dihydroxy-2,3-pentanedione; Produced biomass; Peptidoglycan polymer (n-1 subunits); Sulfur.
Boundary reactions, extracellular space, both ways: 2-Oxobutanoate; 5-Aminosalicylic Acid (Mesalamine); Acetate; N-Acetyl-5-Aminosalicylic Acid; Acetaldehyde; N-acetyl-D-glucosamine; N-Acetylisoniazid; N-acetylneuraminate; (R)-Acetoin; Adenine; Adenosine; Adenosylcobalamin; 2-Oxoglutarate; D-alanine; L-alanine; L-alanyl-L-aspartate; L-alanyl-L-glutamine; L-alanyl-L-glutamate; L-alanylglycine; L-alanyl-L-histidine; L-alanyl-L-leucine; L-alanyl-L-threonine; L-arabinose; Arbutin; L-arginine; Arsenobetaine; arsenite; arsenate; L-aspartate; Biotin; benzoate; Benzamide; calcium(2+); Cob(I)alamin; Cadmium; L-cysteinylglycine; Choline; Choline sulfate; Citrate; Chloride; Carbon dioxide; Co2+; L-Carnitine; crotonobetaine; Cu2+; L-cysteine; Cytidine; 2-deoxyadenosine; Deoxycytidine; Gemcitabine; 2,2-Difluorodeoxyuridine; Deoxyguanosine; Diacetyl; Deoxyinosine; 2-deoxy-D-ribose; Deoxyuridine; Ethanol; formaldehyde; Fe2+; Fe3+; Ferrichrome; Folate; Formate; D-Fructose; L-Fucose 1-phosphate; D-Glucose 6-phosphate; D-Galactose; galactitol; D-Glucosamine; gamma-butyrobetaine; D-glucose; D-gluconate; L-glutamine; L-glutamate; Glycine; Glycyl-L-asparagine; Glycyl-L-aspartate; glycine betaine; Glycerol; Glycerol 3-phosphate; Gly-Cys; Glycyl-L-glutamine; Glycyl-L-glutamate; Glycylleucine; Glycyl-L-methionine; Glycylphenylalanine; Glycylproline; Glycyl-L-tyrosine; proton; Water; Hydrogen sulfide; Hg2+; L-histidine; L-isoleucine; Inosine; Isoniazid; potassium; D-lactate; L-lactate; Lactose; L-leucine; L-lysine; L-malate; Maltose; Maltohexaose; maltotriose; D-Mannose; D-Mannose 6-phosphate; methanol; D-Methionine; L-methionine; L-methionyl-L-alanine; L-methionine-R-sulfoxide; L-Methionine Sulfoxide; magnesium; Mn2+; D-Mannitol; Menaquinone 7; Menaquinone 8; Sodium; Nicotinate; Nicotinamide; Ammonium; nickel; Nitrite; Nitrate; O2; Ornithine; Lead; Protoheme; hydrogenphosphate; Pimelate; (R)-Pantothenate; Diphosphate; L-proline; Putrescine; R406; R788 (Fostamatinib); D-ribose; Riboflavin; Salicin; D-glucitol; D-serine; L-serine; Siroheme; sulfate; Spermidine; Succinate; Sucrose; Thiamin.
Boundary reactions, extracellular space, both ways: Thymidine; trimethylamine; Trimethylamine N-oxide; Trehalose; uracil; Urea; Uridine; L-valine; Xanthine; Zinc.

Subsystem: Exchange/demand reaction